Metabolic pathways - Geobacillus thermoleovorans KCTC 3570 (part 4 of 8)
KEGG pathway gtk01100
Organism: Geobacillus thermoleovorans KCTC 3570 (Prokaryotes > Bacteria > Bacilli > Geobacillus)
Projected from a reference pathway through KEGG orthologs, so not all of it need apply to this organism.

## Pyruvate oxidation, pyruvate => acetyl-CoA (module M00307, complete in this genome)
1) Pyruvate + Thiamin diphosphate => 2-(alpha-Hydroxyethyl)thiamine diphosphate. Pyruvate + Thiamin diphosphate <=> 2-(alpha-Hydroxyethyl)thiamine diphosphate + CO2 (R00014, EC 1.2.4.1, 2.2.1.6). Catalysed by pyruvate dehydrogenase E1 component subunit alpha: GT3570_04990, GT3570_15780; pyruvate dehydrogenase E1 component subunit beta: GT3570_04995, GT3570_15775; acetolactate synthase I/II/III large subunit: GT3570_01860, GT3570_09640, GT3570_13040; acetolactate synthase I/III small subunit: GT3570_13035.
2) 2-(alpha-Hydroxyethyl)thiamine diphosphate + Enzyme N6-(lipoyl)lysine <=> [Dihydrolipoyllysine-residue acetyltransferase] S-acetyldihydrolipoyllysine + Thiamin diphosphate (R03270, EC 1.2.4.1). Catalysed by pyruvate dehydrogenase E1 component subunit alpha: GT3570_04990, GT3570_15780; pyruvate dehydrogenase E1 component subunit beta: GT3570_04995, GT3570_15775.
3) [Dihydrolipoyllysine-residue acetyltransferase] S-acetyldihydrolipoyllysine => Acetyl-CoA + Enzyme N6-(dihydrolipoyl)lysine. Acetyl-CoA + Enzyme N6-(dihydrolipoyl)lysine <=> CoA + [Dihydrolipoyllysine-residue acetyltransferase] S-acetyldihydrolipoyllysine (R02569, EC 2.3.1.12). Catalysed by pyruvate dehydrogenase E2 component (dihydrolipoyllysine-residue acetyltransferase): GT3570_03430, GT3570_05000, GT3570_15785.
  Alternative to steps 1-3: Pyruvate <=> Acetyl-CoA. Pyruvate + CoA + NAD+ <=> Acetyl-CoA + CO2 + NADH + H+ (R00209, EC 1.2.1.104). Catalysed by pyruvate dehydrogenase E1 component subunit alpha: GT3570_04990, GT3570_15780; pyruvate dehydrogenase E1 component subunit beta: GT3570_04995, GT3570_15775; dihydrolipoyl dehydrogenase: GT3570_05005, GT3570_11290; pyruvate dehydrogenase E2 component (dihydrolipoyllysine-residue acetyltransferase): GT3570_03430, GT3570_05000, GT3570_15785. Alternatively: 2 Reduced ferredoxin + Acetyl-CoA + CO2 + 2 H+ <=> 2 Oxidized ferredoxin + Pyruvate + CoA (R01196, EC 1.2.7.11). Catalysed by 2-oxoglutarate/2-oxoacid ferredoxin oxidoreductase subunit alpha: GT3570_06155; 2-oxoglutarate/2-oxoacid ferredoxin oxidoreductase subunit beta: GT3570_06160.
4) Enzyme N6-(dihydrolipoyl)lysine <=> Enzyme N6-(lipoyl)lysine. Reaction R07618 (GT3570_05005, GT3570_11290), as in step 6 of module M00009.

## Phosphatidylethanolamine (PE) biosynthesis, PA => PS => PE (module M00093, complete in this genome)
1) Phosphatidate <=> CDP-diacylglycerol. CTP + Phosphatidate <=> Diphosphate + CDP-diacylglycerol (R01799, EC 2.7.7.41). Catalysed by phosphatidate cytidylyltransferase: GT3570_05915.
2) CDP-diacylglycerol <=> Phosphatidylserine. CDP-diacylglycerol + L-Serine <=> CMP + Phosphatidylserine (R01800, EC 2.7.8.8). Catalysed by CDP-diacylglycerol---serine O-phosphatidyltransferase: GT3570_12270.
3) Phosphatidylserine <=> Phosphatidylethanolamine. Phosphatidylserine <=> Phosphatidylethanolamine + CO2 (R02055, EC 4.1.1.65). Catalysed by phosphatidylserine decarboxylase: GT3570_12265.

## Arginine biosynthesis, ornithine => arginine (module M00844, complete in this genome)
1) Carbamoyl phosphate + L-Ornithine <=> L-Citrulline. Carbamoyl phosphate + L-Ornithine <=> Orthophosphate + L-Citrulline (R01398, EC 2.1.3.3). Catalysed by ornithine carbamoyltransferase: GT3570_03890.
2) L-Citrulline + L-Aspartate <=> N-(L-Arginino)succinate. ATP + L-Citrulline + L-Aspartate <=> AMP + Diphosphate + N-(L-Arginino)succinate (R01954, EC 6.3.4.5). Catalysed by argininosuccinate synthase: GT3570_13515.
3) N-(L-Arginino)succinate <=> L-Arginine + Fumarate. N-(L-Arginino)succinate <=> Fumarate + L-Arginine (R01086, EC 4.3.2.1). Catalysed by argininosuccinate lyase: GT3570_13510.

## Lipoic acid biosynthesis, animals and bacteria, octanoyl-ACP => dihydrolipoyl-H => dihydrolipoyl-E2 (module M00883, complete in this genome)
1) Octanoyl-[acp] <=> [Glycine cleavage system H]-N6-octanoyl-L-lysine. Octanoyl-[acp] + Glycine cleavage system H <=> [Glycine cleavage system H]-N6-octanoyl-L-lysine + Acyl-carrier protein (R12428, EC 2.3.1.181). Catalysed by lipoyl(octanoyl) transferase: GT3570_11745.
2) [Glycine cleavage system H]-N6-octanoyl-L-lysine <=> Dihydrolipoylprotein. [Glycine cleavage system H]-N6-octanoyl-L-lysine + [Fe-S] cluster scaffold protein carrying a [4Fe-4S]2+ cluster + 2 S-Adenosyl-L-methionine + 2 Reduced [2Fe-2S] ferredoxin + 8 H+ <=> Dihydrolipoylprotein + [Fe-S] cluster scaffold protein + 2 Hydrogen sulfide + 4 Fe2+ + 2 L-Methionine + 2 5'-Deoxyadenosine + 2 Oxidized [2Fe-2S] ferredoxin (R12424, EC 2.8.1.8). Catalysed by lipoyl synthase: GT3570_14530.
3) Dihydrolipoylprotein <=> Enzyme N6-(dihydrolipoyl)lysine. Dihydrolipoylprotein + Lipoyl-carrier protein E2 <=> Glycine cleavage system H + Enzyme N6-(dihydrolipoyl)lysine (R12432, EC 2.3.1.204). Catalysed by lipoyl-[GcvH]:protein N-lipoyltransferase: GT3570_16770.

## GDP-Man biosynthesis, Fru-6P => GDP-Man (module M01000, complete in this genome)
1) D-Fructose 6-phosphate <=> D-Mannose 6-phosphate. D-Mannose 6-phosphate <=> D-Fructose 6-phosphate (R00772, EC 5.3.1.8). Catalysed by mannose-6-phosphate isomerase: GT3570_16980.
2) D-Mannose 6-phosphate <=> D-Mannose 1-phosphate (R01818, EC 5.4.2.8). Catalysed by phosphomannomutase / phosphoglucomutase: GT3570_01810.
3) D-Mannose 1-phosphate <=> GDP-mannose. GTP + D-Mannose 1-phosphate <=> Diphosphate + GDP-mannose (R00885, EC 2.7.7.13). Catalysed by mannose-1-phosphate guanylyltransferase: GT3570_01795.

## Cysteine biosynthesis, serine => cysteine (module M00021, complete in this genome)
1) L-Serine <=> O-Acetyl-L-serine. L-Serine + Acetyl-CoA <=> O-Acetyl-L-serine + CoA (R00586, EC 2.3.1.30). Catalysed by serine O-acetyltransferase: GT3570_00485.
2) O-Acetyl-L-serine + Hydrogen sulfide <=> L-Cysteine. O-Acetyl-L-serine + Hydrogen sulfide <=> L-Cysteine + Acetate (R00897, EC 2.5.1.47). Catalysed by cysteine synthase: GT3570_00330, GT3570_07350.

## Phosphate acetyltransferase-acetate kinase pathway, acetyl-CoA => acetate (module M00579, complete in this genome)
1) Acetyl-CoA <=> Acetyl phosphate. Acetyl-CoA + Orthophosphate <=> CoA + Acetyl phosphate (R00230, EC 2.3.1.8). Catalysed by phosphate acetyltransferase: eutD (GT3570_16775); putative phosphotransacetylase: GT3570_04620.
2) Acetyl phosphate <=> Acetate. ATP + Acetate <=> ADP + Acetyl phosphate (R00315, EC 2.7.2.1). Catalysed by acetate kinase: GT3570_13630.

## UDP-GlcA/GalA biosynthesis, UDP-Glc => UDP-GlcA => UDP-GalA (module M00999, complete in this genome)
1) UDP-glucose <=> UDP-glucuronate. UDP-glucose + H2O + 2 NAD+ <=> UDP-glucuronate + 2 NADH + 2 H+ (R00286, EC 1.1.1.22). Catalysed by UDPglucose 6-dehydrogenase: GT3570_04100, GT3570_15950.
2) UDP-glucuronate <=> UDP-D-galacturonate (R01385, EC 5.1.3.6). Catalysed by UDP-glucuronate 4-epimerase: GT3570_13145.

## Cobalamin biosynthesis, anaerobic, uroporphyrinogen III => sirohydrochlorin => cobyrinate a,c-diamide (module M00924, partly present)
1) Uroporphyrinogen III <=> Precorrin 2. Reaction R03194 (GT3570_02040, GT3570_08555), as in step 6 of module M00846.
2) Precorrin 2 <=> Sirohydrochlorin. Reaction R03947 (GT3570_02005), as in step 7 of module M00846.
3) Sirohydrochlorin <=> Cobalt-sirohydrochlorin. Sirohydrochlorin + Cobalt ion <=> Cobalt-sirohydrochlorin + 2 H+ (R05807, EC 4.99.1.3). Catalysed by sirohydrochlorin cobaltochelatase: GT3570_08610.
4) Cobalt-sirohydrochlorin <=> Cobalt-factor III. Cobalt-sirohydrochlorin + S-Adenosyl-L-methionine <=> Cobalt-factor III + S-Adenosyl-L-homocysteine (R05808, EC 2.1.1.151). Catalysed by precorrin-2/cobalt-factor-2 C20-methyltransferase: GT3570_08585.
5) Cobalt-factor III <=> Cobalt-precorrin 4. S-Adenosyl-L-methionine + Cobalt-factor III + Reduced acceptor <=> S-Adenosyl-L-homocysteine + Cobalt-precorrin 4 + Acceptor (R11580, EC 2.1.1.272). Catalysed by cobalt-factor III methyltransferase: GT3570_08615.
6) Cobalt-precorrin 4 <=> Cobalt-precorrin 5A. Cobalt-precorrin 4 + S-Adenosyl-L-methionine <=> Cobalt-precorrin 5A + S-Adenosyl-L-homocysteine (R05810, EC 2.1.1.271). Catalysed by precorrin-4/cobalt-precorrin-4 C11-methyltransferase: GT3570_08580.
7) Cobalt-precorrin 5A <=> Cobalt-precorrin 5B. Cobalt-precorrin 5A + H2O <=> Cobalt-precorrin 5B + Acetaldehyde (R07772, EC 3.7.1.12). Catalysed by cobalt-precorrin 5A hydrolase: GT3570_08575.
8) Cobalt-precorrin 5B <=> Cobalt-precorrin 6. Cobalt-precorrin 5B + S-Adenosyl-L-methionine <=> Cobalt-precorrin 6 + S-Adenosyl-L-homocysteine (R07773, EC 2.1.1.195). Catalysed by cobalt-precorrin-5B (C1)-methyltransferase: GT3570_08595.
9) Cobalt-precorrin 6 <=> Cobalt-dihydro-precorrin 6. Cobalt-precorrin 6 + NADH + H+ <=> Cobalt-dihydro-precorrin 6 + NAD+ (R05812, EC 1.3.1.106). Catalysed by precorrin-6A/cobalt-precorrin-6A reductase: GT3570_08605.
10) Cobalt-dihydro-precorrin 6 <=> Cobalt-precorrin 7. Cobalt-dihydro-precorrin 6 + S-Adenosyl-L-methionine <=> Cobalt-precorrin 7 + S-Adenosyl-L-homocysteine + CO2 (R07774, EC 2.1.1.196). Catalysed by precorrin-6B C5,15-methyltransferase / cobalt-precorrin-6B C5,C15-methyltransferase: GT3570_08590.
11) Cobalt-precorrin 7 <=> Cobalt-precorrin 8. Cobalt-precorrin 7 + S-Adenosyl-L-methionine <=> Cobalt-precorrin 8 + S-Adenosyl-L-homocysteine (R07775, EC 2.1.1.289). Catalysed by precorrin-6B C5,15-methyltransferase / cobalt-precorrin-6B C5,C15-methyltransferase: GT3570_08590.
12) Cobalt-precorrin 8 <=> Cobyrinate (R05814, EC 5.4.99.60). Catalysed by precorrin-8X/cobalt-precorrin-8 methylmutase: GT3570_08600.
13) Cobyrinate <=> Cob(II)yrinate a,c diamide. Cobyrinate + 2 L-Glutamine + 2 ATP + 2 H2O <=> Cob(II)yrinate a,c diamide + 2 L-Glutamate + 2 ADP + 2 Orthophosphate (R05815, EC 6.3.5.11). Catalysed by cobyrinic acid a,c-diamide synthase: GT3570_08570.

## Pentose phosphate pathway (Pentose phosphate cycle) (module M00004, partly present)
1) beta-D-Glucose 6-phosphate <=> D-Glucono-1,5-lactone 6-phosphate. beta-D-Glucose 6-phosphate + NADP+ <=> D-Glucono-1,5-lactone 6-phosphate + NADPH + H+ (R02736, EC 1.1.1.363, 1.1.1.49). Catalysed by glucose-6-phosphate 1-dehydrogenase: GT3570_09800, GT3570_11125. Alternatively: beta-D-Glucose 6-phosphate + NAD+ <=> D-Glucono-1,5-lactone 6-phosphate + NADH + H+ (R10907, EC 1.1.1.363). Catalysed by glucose-6-phosphate 1-dehydrogenase: GT3570_09800, GT3570_11125.
2) D-Glucono-1,5-lactone 6-phosphate <=> 6-Phospho-D-gluconate. Reaction R02035. No gene is listed for this step.
3) 6-Phospho-D-gluconate <=> D-Ribulose 5-phosphate. 6-Phospho-D-gluconate + NADP+ <=> D-Ribulose 5-phosphate + CO2 + NADPH + H+ (R01528, EC 1.1.1.44). Catalysed by 6-phosphogluconate dehydrogenase: GT3570_09795, GT3570_11170. Alternatively: 6-Phospho-D-gluconate + NAD+ <=> D-Ribulose 5-phosphate + CO2 + NADH + H+ (R10221, EC 1.1.1.343). Catalysed by 6-phosphogluconate dehydrogenase: GT3570_09795, GT3570_11170.
4) D-Ribulose 5-phosphate <=> D-Xylulose 5-phosphate. Reaction R01529 (GT3570_05530), as in step 4 of module M00007.
5) From the product of step 3: D-Ribulose 5-phosphate <=> D-Ribose 5-phosphate. Reaction R01056 (GT3570_16545), as in step 5 of module M00007.
6) D-Ribose 5-phosphate + D-Xylulose 5-phosphate <=> Sedoheptulose 7-phosphate + D-Glyceraldehyde 3-phosphate. Reaction R01641 (GT3570_06315), as in step 3 of module M00007.
7) Sedoheptulose 7-phosphate + D-Glyceraldehyde 3-phosphate <=> D-Erythrose 4-phosphate + D-Fructose 6-phosphate. Reaction R08575 (GT3570_16625), as in step 2 of module M00007.
8) D-Erythrose 4-phosphate + D-Xylulose 5-phosphate <=> D-Fructose 6-phosphate + D-Glyceraldehyde 3-phosphate. Reaction R01067 (GT3570_06315), as in step 1 of module M00007.
9) D-Fructose 6-phosphate <=> alpha-D-Glucose 6-phosphate. Reaction R13199 (GT3570_14310), as in step 2 of module M00001.
10) alpha-D-Glucose 6-phosphate <=> beta-D-Glucose 6-phosphate (R02739, EC 5.3.1.9). Catalysed by glucose-6-phosphate isomerase: GT3570_14310.

## Heme biosynthesis, plants and bacteria, glutamate => heme (module M00121, partly present)
1) L-Glutamate <=> L-Glutamyl-tRNA(Glu). tRNA(Glu) + L-Glutamate + ATP <=> L-Glutamyl-tRNA(Glu) + Diphosphate + AMP (R05578, EC 6.1.1.24). Catalysed by nondiscriminating glutamyl-tRNA synthetase: GT3570_00480.
2) L-Glutamyl-tRNA(Glu) <=> (S)-4-Amino-5-oxopentanoate. Reaction R04109 (GT3570_12970), as in step 1 of module M00926.
3) (S)-4-Amino-5-oxopentanoate <=> 5-Aminolevulinate. Reaction R02272 (GT3570_02345, GT3570_12945), as in step 2 of module M00926.
4) 5-Aminolevulinate <=> Porphobilinogen. Reaction R00036 (GT3570_12950), as in step 3 of module M00926.
5) Porphobilinogen <=> Hydroxymethylbilane. Reaction R00084 (GT3570_12960), as in step 4 of module M00926.
6) Hydroxymethylbilane <=> Uroporphyrinogen III. Reaction R03165 (GT3570_08735, GT3570_12955), as in step 5 of module M00926.
7) Uroporphyrinogen III <=> Coproporphyrinogen III. Reaction R03197 (GT3570_03180), as in step 6 of module M00926.
8) Coproporphyrinogen III <=> Protoporphyrinogen IX. Coproporphyrinogen III + 2 S-Adenosyl-L-methionine <=> Protoporphyrinogen IX + 2 CO2 + 2 L-Methionine + 2 5'-Deoxyadenosine (R06895, EC 1.3.98.3). Catalysed by oxygen-independent coproporphyrinogen III oxidase: GT3570_03090, GT3570_12165.
9) Protoporphyrinogen IX <=> Protoporphyrin. Protoporphyrinogen IX + 3 Oxygen <=> Protoporphyrin + 3 Hydrogen peroxide (R03222, EC 1.3.3.4). Catalysed by protoporphyrinogen/coproporphyrinogen III oxidase: GT3570_03190.
10) Protoporphyrin <=> Heme. Protoporphyrin + Fe2+ <=> Heme + 2 H+ (R00310, EC 4.98.1.1). Catalysed by protoporphyrin/coproporphyrin ferrochelatase: GT3570_03185.

## Lysine biosynthesis, succinyl-DAP pathway, aspartate => lysine (module M00016, partly present)
1) L-Aspartate <=> 4-Phospho-L-aspartate. Reaction R00480 (GT3570_06025, GT3570_15665), as in step 1 of module M00525.
2) 4-Phospho-L-aspartate <=> L-Aspartate 4-semialdehyde. Reaction R02291 (GT3570_06020), as in step 2 of module M00525.
3) L-Aspartate 4-semialdehyde <=> (2S,4S)-4-Hydroxy-2,3,4,5-tetrahydrodipicolinate. Reaction R10147 (GT3570_06030, GT3570_14790), as in step 3 of module M00525.
4) (2S,4S)-4-Hydroxy-2,3,4,5-tetrahydrodipicolinate <=> 2,3,4,5-Tetrahydrodipicolinate. Reaction R04198 (GT3570_10400), as in step 4 of module M00525. Alternatively: Reaction R04199 (GT3570_10400), as in step 4 of module M00525.
5) 2,3,4,5-Tetrahydrodipicolinate <=> N-Succinyl-2-L-amino-6-oxoheptanedioate. Reaction R04365. No gene is listed for this step.
6) N-Succinyl-2-L-amino-6-oxoheptanedioate <=> N-Succinyl-LL-2,6-diaminoheptanedioate. N-Succinyl-LL-2,6-diaminoheptanedioate + 2-Oxoglutarate <=> N-Succinyl-2-L-amino-6-oxoheptanedioate + L-Glutamate (R04475, EC 2.6.1.17). Catalysed by acetylornithine/N-succinyldiaminopimelate aminotransferase: GT3570_03875.
7) N-Succinyl-LL-2,6-diaminoheptanedioate <=> LL-2,6-Diaminoheptanedioate. N-Succinyl-LL-2,6-diaminoheptanedioate + H2O <=> Succinate + LL-2,6-Diaminoheptanedioate (R02734, EC 3.5.1.18). Catalysed by succinyl-diaminopimelate desuccinylase: GT3570_13850.
8) LL-2,6-Diaminoheptanedioate <=> meso-2,6-Diaminoheptanedioate. Reaction R02735 (GT3570_14445), as in step 8 of module M00525.
9) meso-2,6-Diaminoheptanedioate <=> L-Lysine. Reaction R00451 (GT3570_10960), as in step 9 of module M00525.

## C5 isoprenoid biosynthesis, non-mevalonate pathway (module M00096, partly present)
1) D-Glyceraldehyde 3-phosphate + Pyruvate <=> 1-Deoxy-D-xylulose 5-phosphate. Pyruvate + D-Glyceraldehyde 3-phosphate <=> 1-Deoxy-D-xylulose 5-phosphate + CO2 (R05636, EC 2.2.1.7). Catalysed by 1-deoxy-D-xylulose-5-phosphate synthase: GT3570_11600.
2) 1-Deoxy-D-xylulose 5-phosphate <=> 2-C-Methyl-D-erythritol 4-phosphate. 2-C-Methyl-D-erythritol 4-phosphate + NADP+ <=> 1-Deoxy-D-xylulose 5-phosphate + NADPH + H+ (R05688, EC 1.1.1.267). Catalysed by 1-deoxy-D-xylulose-5-phosphate reductoisomerase: GT3570_05920.
3) 2-C-Methyl-D-erythritol 4-phosphate <=> 4-(Cytidine 5'-diphospho)-2-C-methyl-D-erythritol. 2-C-Methyl-D-erythritol 4-phosphate + CTP <=> 4-(Cytidine 5'-diphospho)-2-C-methyl-D-erythritol + Diphosphate (R05633, EC 2.7.7.60). Catalysed by 2-C-methyl-D-erythritol 4-phosphate cytidylyltransferase: GT3570_00470.
4) 4-(Cytidine 5'-diphospho)-2-C-methyl-D-erythritol <=> 2-Phospho-4-(cytidine 5'-diphospho)-2-C-methyl-D-erythritol. 4-(Cytidine 5'-diphospho)-2-C-methyl-D-erythritol + ATP <=> 2-Phospho-4-(cytidine 5'-diphospho)-2-C-methyl-D-erythritol + ADP (R05634, EC 2.7.1.148). Catalysed by 4-diphosphocytidyl-2-C-methyl-D-erythritol kinase: ipk (GT3570_00190).
5) 2-Phospho-4-(cytidine 5'-diphospho)-2-C-methyl-D-erythritol <=> 2-C-Methyl-D-erythritol 2,4-cyclodiphosphate. 2-Phospho-4-(cytidine 5'-diphospho)-2-C-methyl-D-erythritol <=> 2-C-Methyl-D-erythritol 2,4-cyclodiphosphate + CMP (R05637, EC 4.6.1.12). Catalysed by 2-C-methyl-D-erythritol 2,4-cyclodiphosphate synthase: GT3570_00475.
6) 2-C-Methyl-D-erythritol 2,4-cyclodiphosphate <=> 1-Hydroxy-2-methyl-2-butenyl 4-diphosphate. 2-C-Methyl-D-erythritol 2,4-cyclodiphosphate + 2 Reduced ferredoxin <=> 1-Hydroxy-2-methyl-2-butenyl 4-diphosphate + H2O + 2 Oxidized ferredoxin (R08689, EC 1.17.7.1). Catalysed by (E)-4-hydroxy-3-methylbut-2-enyl-diphosphate synthase: GT3570_11965. Alternatively: 1-Hydroxy-2-methyl-2-butenyl 4-diphosphate + H2O + Oxidized flavodoxin <=> 2-C-Methyl-D-erythritol 2,4-cyclodiphosphate + Reduced flavodoxin (R10859, EC 1.17.7.3). Catalysed by (E)-4-hydroxy-3-methylbut-2-enyl-diphosphate synthase: GT3570_11965.
7) 1-Hydroxy-2-methyl-2-butenyl 4-diphosphate <=> Isopentenyl diphosphate. 1-Hydroxy-2-methyl-2-butenyl 4-diphosphate + 2 Reduced ferredoxin + 2 H+ <=> Isopentenyl diphosphate + 2 Oxidized ferredoxin + H2O (R05884, EC 1.17.7.4). Catalysed by 4-hydroxy-3-methylbut-2-en-1-yl diphosphate reductase: GT3570_12020.
8) Isopentenyl diphosphate <=> Dimethylallyl diphosphate. Reaction R01123. No gene is listed for this step.

## Pimeloyl-ACP biosynthesis, BioC-BioH pathway, malonyl-ACP => pimeloyl-ACP (module M00572, partly present)
1) Malonyl-[acyl-carrier protein] <=> Malonyl-[acp] methyl ester. Reaction R09543. No gene is listed for this step.
2) Malonyl-[acp] methyl ester <=> 3-Ketoglutaryl-[acp] methyl ester. Malonyl-[acp] methyl ester + Malonyl-[acyl-carrier protein] <=> 3-Ketoglutaryl-[acp] methyl ester + CO2 + Acyl-carrier protein (R10115, EC 2.3.1.179). Catalysed by 3-oxoacyl-[acyl-carrier-protein] synthase II: GT3570_03925.
3) 3-Ketoglutaryl-[acp] methyl ester <=> 3-Hydroxyglutaryl-[acp] methyl ester. 3-Ketoglutaryl-[acp] methyl ester + NADPH + H+ <=> 3-Hydroxyglutaryl-[acp] methyl ester + NADP+ (R10116, EC 1.1.1.100). Catalysed by 3-oxoacyl-[acyl-carrier protein] reductase: GT3570_04835, GT3570_05595, fabG, GT3570_07085, GT3570_07975, GT3570_13590.
4) 3-Hydroxyglutaryl-[acp] methyl ester <=> Enoylglutaryl-[acp] methyl ester. 3-Hydroxyglutaryl-[acp] methyl ester <=> Enoylglutaryl-[acp] methyl ester + H2O (R10117, EC 4.2.1.59). Catalysed by 3-hydroxyacyl-[acyl-carrier-protein] dehydratase: GT3570_16310.
5) Enoylglutaryl-[acp] methyl ester <=> Glutaryl-[acp] methyl ester. Enoylglutaryl-[acp] methyl ester + NADPH + H+ <=> Glutaryl-[acp] methyl ester + NADP+ (R10118, EC 1.3.1.10). Catalysed by enoyl-[acyl-carrier protein] reductase I: GT3570_04070.
6) Glutaryl-[acp] methyl ester <=> 3-Ketopimeloyl-[acp] methyl ester. Glutaryl-[acp] methyl ester + Malonyl-[acyl-carrier protein] <=> 3-Ketopimeloyl-[acp] methyl ester + CO2 + Acyl-carrier protein (R10119, EC 2.3.1.179). Catalysed by 3-oxoacyl-[acyl-carrier-protein] synthase II: GT3570_03925.
7) 3-Ketopimeloyl-[acp] methyl ester <=> 3-Hydroxypimeloyl-[acp] methyl ester. 3-Ketopimeloyl-[acp] methyl ester + NADPH + H+ <=> 3-Hydroxypimeloyl-[acp] methyl ester + NADP+ (R10120, EC 1.1.1.100). Catalysed by 3-oxoacyl-[acyl-carrier protein] reductase: GT3570_04835, GT3570_05595, fabG, GT3570_07085, GT3570_07975, GT3570_13590.
8) 3-Hydroxypimeloyl-[acp] methyl ester <=> Enoylpimeloyl-[acp] methyl ester. 3-Hydroxypimeloyl-[acp] methyl ester <=> Enoylpimeloyl-[acp] methyl ester + H2O (R10121, EC 4.2.1.59). Catalysed by 3-hydroxyacyl-[acyl-carrier-protein] dehydratase: GT3570_16310.
9) Enoylpimeloyl-[acp] methyl ester <=> Pimeloyl-[acyl-carrier protein] methyl ester. Enoylpimeloyl-[acp] methyl ester + NADPH + H+ <=> Pimeloyl-[acyl-carrier protein] methyl ester + NADP+ (R10122, EC 1.3.1.10). Catalysed by enoyl-[acyl-carrier protein] reductase I: GT3570_04070.
10) Pimeloyl-[acyl-carrier protein] methyl ester <=> Pimeloyl-[acyl-carrier protein]. Reaction R09725. No gene is listed for this step.

## Thiamine biosynthesis, prokaryotes, AIR (+ DXP/glycine) => TMP/TPP (module M00895, partly present)
1) Sulfur-carrier protein <=> Adenylyl-[sulfur-carrier protein]. Sulfur-carrier protein + ATP <=> Adenylyl-[sulfur-carrier protein] + Diphosphate (R07459, EC 2.7.7.73). Catalysed by sulfur carrier protein ThiS adenylyltransferase: GT3570_03015.
2) Adenylyl-[sulfur-carrier protein] <=> Thiocarboxy-[sulfur-carrier protein]. [Enzyme]-S-sulfanylcysteine + Adenylyl-[sulfur-carrier protein] + Reduced acceptor <=> AMP + Thiocarboxy-[sulfur-carrier protein] + [Enzyme]-cysteine + Acceptor (R07461, EC 2.8.1.4). Catalysed by tRNA uracil 4-sulfurtransferase: GT3570_13680.
3) New starting compound: Glycine <=> Iminoglycine. Glycine + Oxygen <=> Iminoglycine + Hydrogen peroxide (R07463, EC 1.4.3.19). Catalysed by glycine oxidase: GT3570_03000.
4) 1-Deoxy-D-xylulose 5-phosphate + Iminoglycine + Thiocarboxy-[sulfur-carrier protein] <=> 2-[(2R,5Z)-2-Carboxy-4-methylthiazol-5(2H)-ylidene]ethyl phosphate. 1-Deoxy-D-xylulose 5-phosphate + Iminoglycine + Thiocarboxy-[sulfur-carrier protein] <=> 2-[(2R,5Z)-2-Carboxy-4-methylthiazol-5(2H)-ylidene]ethyl phosphate + Sulfur-carrier protein + 2 H2O (R10247, EC 2.8.1.10). Catalysed by thiazole synthase: GT3570_03010.
5) 2-[(2R,5Z)-2-Carboxy-4-methylthiazol-5(2H)-ylidene]ethyl phosphate <=> 2-(2-Carboxy-4-methylthiazol-5-yl)ethyl phosphate (R09977, EC 5.3.99.10). Catalysed by thiazole tautomerase (transcriptional regulator TenI): GT3570_02995.
6) New starting compound: Aminoimidazole ribotide <=> 4-Amino-2-methyl-5-(phosphooxymethyl)pyrimidine. Aminoimidazole ribotide + S-Adenosyl-L-methionine <=> 4-Amino-2-methyl-5-(phosphooxymethyl)pyrimidine + 5'-Deoxyadenosine + L-Methionine + Formate + CO (R03472, EC 4.1.99.17). Catalysed by phosphomethylpyrimidine synthase: GT3570_01845.
7) 4-Amino-2-methyl-5-(phosphooxymethyl)pyrimidine <=> 4-Amino-5-hydroxymethyl-2-methylpyrimidine diphosphate. Reaction R04509 (GT3570_07295), as in step 3 of module M00899.
8) 4-Amino-5-hydroxymethyl-2-methylpyrimidine diphosphate + 2-(2-Carboxy-4-methylthiazol-5-yl)ethyl phosphate <=> Thiamin monophosphate. 4-Amino-5-hydroxymethyl-2-methylpyrimidine diphosphate + 2-(2-Carboxy-4-methylthiazol-5-yl)ethyl phosphate <=> Thiamin monophosphate + Diphosphate + CO2 (R10712, EC 2.5.1.3). Catalysed by thiamine-phosphate pyrophosphorylase: thiE.
9) Thiamin monophosphate <=> Thiamin diphosphate. Reaction R00617. No gene is listed for this step.

## Leucine degradation, leucine => acetoacetate + acetyl-CoA (module M00036, partly present)
1) L-Leucine <=> 4-Methyl-2-oxopentanoate. L-Leucine + 2-Oxoglutarate <=> 4-Methyl-2-oxopentanoate + L-Glutamate (R01090, EC 2.6.1.42). Catalysed by branched-chain amino acid aminotransferase: GT3570_13050.
2) 4-Methyl-2-oxopentanoate + Enzyme N6-(lipoyl)lysine => [Dihydrolipoyllysine-residue (2-methylpropanoyl)transferase] S-(3-methylbutanoyl)dihydrolipoyllysine. 4-Methyl-2-oxopentanoate + Thiamin diphosphate <=> 3-Methyl-1-hydroxybutyl-ThPP + CO2 (R07601, EC 1.2.4.4). Catalysed by 2-oxoisovalerate dehydrogenase E1 component subunit alpha: GT3570_09460, GT3570_11285; 2-oxoisovalerate dehydrogenase E1 component subunit beta: GT3570_09455, GT3570_11280. Then: 3-Methyl-1-hydroxybutyl-ThPP + Enzyme N6-(lipoyl)lysine <=> [Dihydrolipoyllysine-residue (2-methylpropanoyl)transferase] S-(3-methylbutanoyl)dihydrolipoyllysine + Thiamin diphosphate (R07602, EC 1.2.4.4). Catalysed by 2-oxoisovalerate dehydrogenase E1 component subunit alpha: GT3570_09460, GT3570_11285; 2-oxoisovalerate dehydrogenase E1 component subunit beta: GT3570_09455, GT3570_11280.
3) [Dihydrolipoyllysine-residue (2-methylpropanoyl)transferase] S-(3-methylbutanoyl)dihydrolipoyllysine <=> 3-Methylbutanoyl-CoA + Enzyme N6-(dihydrolipoyl)lysine. 3-Methylbutanoyl-CoA + Enzyme N6-(dihydrolipoyl)lysine <=> CoA + [Dihydrolipoyllysine-residue (2-methylpropanoyl)transferase] S-(3-methylbutanoyl)dihydrolipoyllysine (R04097, EC 2.3.1.168). Catalysed by 2-oxoisovalerate dehydrogenase E2 component (dihydrolipoyl transacylase): GT3570_11275.
4) Enzyme N6-(dihydrolipoyl)lysine <=> Enzyme N6-(lipoyl)lysine. Reaction R07618 (GT3570_05005, GT3570_11290), as in step 6 of module M00009.
5) From the product of step 3: 3-Methylbutanoyl-CoA <=> 3-Methylcrotonyl-CoA. 3-Methylbutanoyl-CoA + FAD <=> 3-Methylcrotonyl-CoA + FADH2 (R04095, EC 1.3.8.7). Catalysed by acyl-CoA dehydrogenase: GT3570_04845, GT3570_06235, GT3570_06705, GT3570_07970, GT3570_13600.
6) 3-Methylcrotonyl-CoA <=> 3-Methylglutaconyl-CoA. Reaction R04138. No gene is listed for this step.
7) 3-Methylglutaconyl-CoA <=> (S)-3-Hydroxy-3-methylglutaryl-CoA. Reaction R02085. No gene is listed for this step.
8) (S)-3-Hydroxy-3-methylglutaryl-CoA <=> Acetoacetate. (S)-3-Hydroxy-3-methylglutaryl-CoA <=> Acetyl-CoA + Acetoacetate (R01360, EC 4.1.3.4). Catalysed by hydroxymethylglutaryl-CoA lyase: GT3570_03570, GT3570_07715.

## Phenylacetate degradation, phenylaxetate => acetyl-CoA/succinyl-CoA (module M00878, partly present)
1) Phenylacetic acid <=> Phenylacetyl-CoA. ATP + Phenylacetic acid + CoA <=> AMP + Diphosphate + Phenylacetyl-CoA (R02539, EC 6.2.1.30). Catalysed by phenylacetate-CoA ligase: GT3570_09545.
2) Phenylacetyl-CoA <=> 2-(1,2-Epoxy-1,2-dihydrophenyl)acetyl-CoA. Phenylacetyl-CoA + Oxygen + NADPH + H+ <=> 2-(1,2-Epoxy-1,2-dihydrophenyl)acetyl-CoA + H2O + NADP+ (R09838, EC 1.14.13.149). Catalysed by ring-1,2-phenylacetyl-CoA epoxidase subunit PaaA: paaA (GT3570_09540); ring-1,2-phenylacetyl-CoA epoxidase subunit PaaB: GT3570_09535; ring-1,2-phenylacetyl-CoA epoxidase subunit PaaC: GT3570_09530; ring-1,2-phenylacetyl-CoA epoxidase subunit PaaD: GT3570_09525.
3) 2-(1,2-Epoxy-1,2-dihydrophenyl)acetyl-CoA <=> 2-Oxepin-2(3H)-ylideneacetyl-CoA (R09837, EC 5.3.3.18). Catalysed by 2-(1,2-epoxy-1,2-dihydrophenyl)acetyl-CoA isomerase: GT3570_08095, GT3570_09510.
4) 2-Oxepin-2(3H)-ylideneacetyl-CoA <=> 3-Oxo-5,6-dehydrosuberyl-CoA semialdehyde. Reaction R09836. No gene is listed for this step.
5) 3-Oxo-5,6-dehydrosuberyl-CoA semialdehyde <=> 3-Oxo-5,6-dehydrosuberyl-CoA. Reaction R09820. No gene is listed for this step.
6) 3-Oxo-5,6-dehydrosuberyl-CoA <=> 5-Carboxy-2-pentenoyl-CoA. 3-Oxo-5,6-dehydrosuberyl-CoA + CoA <=> 5-Carboxy-2-pentenoyl-CoA + Acetyl-CoA (R09839, EC 2.3.1.223). Catalysed by 2-(1,2-epoxy-1,2-dihydrophenyl)acetyl-CoA isomerase: GT3570_08095, GT3570_09510.
7) 5-Carboxy-2-pentenoyl-CoA <=> (3S)-3-Hydroxyadipyl-CoA. 5-Carboxy-2-pentenoyl-CoA + H2O <=> (3S)-3-Hydroxyadipyl-CoA (R06942, EC 4.2.1.17). Catalysed by enoyl-CoA hydratase: GT3570_09515.
8) (3S)-3-Hydroxyadipyl-CoA <=> 3-Oxoadipyl-CoA. (3S)-3-Hydroxyadipyl-CoA + NAD+ <=> 3-Oxoadipyl-CoA + NADH + H+ (R06941, EC 1.1.1.157). Catalysed by 3-hydroxybutyryl-CoA dehydrogenase: GT3570_06250, GT3570_09500, GT3570_16675.
9) 3-Oxoadipyl-CoA <=> Succinyl-CoA. Succinyl-CoA + Acetyl-CoA <=> CoA + 3-Oxoadipyl-CoA (R00829, EC 2.3.1.16). Catalysed by acetyl-CoA acyltransferase: GT3570_06255, GT3570_13585, GT3570_14680.

## Cobalamin biosynthesis, aerobic, uroporphyrinogen III => precorrin 2 => cobyrinate a,c-diamide (module M00925, partly present)
1) Uroporphyrinogen III <=> Precorrin 2. Reaction R03194 (GT3570_02040, GT3570_08555), as in step 6 of module M00846.
2) Precorrin 2 <=> Precorrin 3A. S-Adenosyl-L-methionine + Precorrin 2 <=> S-Adenosyl-L-homocysteine + Precorrin 3A + H+ (R03948, EC 2.1.1.130). Catalysed by precorrin-2/cobalt-factor-2 C20-methyltransferase: GT3570_08585.
3) Precorrin 3A <=> Precorrin 3B. Reaction R05217. No gene is listed for this step.
4) Precorrin 3B <=> Precorrin 4. Reaction R05180. No gene is listed for this step.
5) Precorrin 4 <=> Precorrin 5. S-Adenosyl-L-methionine + Precorrin 4 <=> S-Adenosyl-L-homocysteine + Precorrin 5 (R05181, EC 2.1.1.133). Catalysed by precorrin-4/cobalt-precorrin-4 C11-methyltransferase: GT3570_08580.
6) Precorrin 5 <=> Precorrin 6X. Reaction R05219. No gene is listed for this step.
7) Precorrin 6X <=> Precorrin 6Y. Precorrin 6Y + NADP+ <=> Precorrin 6X + NADPH + H+ (R05150, EC 1.3.1.54). Catalysed by precorrin-6A/cobalt-precorrin-6A reductase: GT3570_08605.
8) Precorrin 6Y <=> Precorrin 8X. 2 S-Adenosyl-L-methionine + Precorrin 6Y <=> 2 S-Adenosyl-L-homocysteine + Precorrin 8X + CO2 (R05149, EC 2.1.1.132). Catalysed by precorrin-6B C5,15-methyltransferase / cobalt-precorrin-6B C5,C15-methyltransferase: GT3570_08590.
9) Precorrin 8X <=> Hydrogenobyrinate (R05177, EC 5.4.99.61). Catalysed by precorrin-8X/cobalt-precorrin-8 methylmutase: GT3570_08600.
10) Hydrogenobyrinate <=> Hydrogenobyrinate a,c diamide. Hydrogenobyrinate + 2 L-Glutamine + 2 ATP + 2 H2O <=> Hydrogenobyrinate a,c diamide + 2 Orthophosphate + 2 L-Glutamate + 2 ADP (R05224, EC 6.3.5.9). Catalysed by cobyrinic acid a,c-diamide synthase: GT3570_08570.
11) Hydrogenobyrinate a,c diamide <=> Cob(II)yrinate a,c diamide. Reaction R05227. No gene is listed for this step.

## Tryptophan biosynthesis, chorismate => tryptophan (module M00023, partly present)
1) Chorismate <=> Anthranilate. Chorismate + Ammonia <=> Anthranilate + Pyruvate + H2O (R00985, EC 4.1.3.27). Catalysed by anthranilate synthase component I: GT3570_10495. Alternatively: Chorismate + L-Glutamine <=> Anthranilate + Pyruvate + L-Glutamate (R00986, EC 4.1.3.27). Catalysed by anthranilate synthase component I: GT3570_10495.
